Pathway: Glycine, serine and threonine metabolism - Serratia sp. B1
KEGG pathway serb00260
Organism: Serratia sp. B1 (Prokaryotes > Bacteria > Enterobacteria > Serratia)
Derived from the reference map by orthology, which does not show that the pathway is active here.
Only part of this genome's gene assignments is listed here.
Class: Metabolism > Amino acid metabolism

Cysteine biosynthesis, homocysteine + serine => cysteine (module M00338, complete in this genome)
1. L-Serine + L-Homocysteine => L-Cystathionine. L-Serine + L-Homocysteine <=> L-Cystathionine + H2O (R01290, EC 4.2.1.22). Catalysed by cystathionine beta-synthase: QEP77_14355.
2. L-Cystathionine <=> L-Cysteine. L-Cystathionine + H2O <=> L-Cysteine + Ammonia + 2-Oxobutanoate (R01001, EC 4.4.1.1). Catalysed by cystathionine gamma-lyase: QEP77_14360.

Threonine biosynthesis, aspartate => homoserine => threonine (module M00018, partly present)
1. L-Aspartate => 4-Phospho-L-aspartate. ATP + L-Aspartate <=> ADP + 4-Phospho-L-aspartate (R00480, EC 2.7.2.4). Catalysed by aspartate kinase: lysC (QEP77_25200); bifunctional aspartokinase / homoserine dehydrogenase 1: thrA (QEP77_19770).
2. 4-Phospho-L-aspartate => L-Aspartate 4-semialdehyde. Reaction R02291.
3. L-Aspartate 4-semialdehyde <=> L-Homoserine. L-Homoserine + NAD+ <=> L-Aspartate 4-semialdehyde + NADH + H+ (R01773, EC 1.1.1.3). Catalysed by bifunctional aspartokinase / homoserine dehydrogenase 1: thrA. Alternatively: L-Homoserine + NADP+ <=> L-Aspartate 4-semialdehyde + NADPH + H+ (R01775, EC 1.1.1.3). Catalysed by bifunctional aspartokinase / homoserine dehydrogenase 1: thrA.
4. L-Homoserine => O-Phospho-L-homoserine. ATP + L-Homoserine <=> ADP + O-Phospho-L-homoserine (R01771, EC 2.7.1.39). Catalysed by homoserine kinase: thrB (QEP77_19765); homoserine kinase type II: QEP77_22870.
5. O-Phospho-L-homoserine => L-Threonine. O-Phospho-L-homoserine + H2O <=> L-Threonine + Orthophosphate (R01466, EC 4.2.3.1). Catalysed by threonine synthase: thrC (QEP77_19760).

Serine biosynthesis, glycerate-3P => serine (module M00020, partly present)
1. 3-Phospho-D-glycerate <=> 3-Phosphonooxypyruvate. Reaction R01513.
2. 3-Phosphonooxypyruvate <=> O-Phospho-L-serine. O-Phospho-L-serine + 2-Oxoglutarate <=> 3-Phosphonooxypyruvate + L-Glutamate (R04173, EC 2.6.1.52). Catalysed by phosphoserine aminotransferase: serC (QEP77_13925).
3. O-Phospho-L-serine => L-Serine. O-Phospho-L-serine + H2O <=> L-Serine + Orthophosphate (R00582, EC 3.1.3.3). Catalysed by phosphoserine phosphatase: serB (QEP77_19870).

Glycine cleavage system (module M00621, partly present)
1. Glycine + Lipoylprotein <=> [Protein]-S8-aminomethyldihydrolipoyllysine + CO2 (R03425, EC 1.4.4.2). Catalysed by glycine cleavage system P protein (glycine dehydrogenase): gcvP (QEP77_02160).
2. [Protein]-S8-aminomethyldihydrolipoyllysine + Tetrahydrofolate => Dihydrolipoylprotein + 5,10-Methylenetetrahydrofolate + Ammonia. Reaction R04125.
3. Dihydrolipoylprotein => Lipoylprotein. Dihydrolipoylprotein + NAD+ <=> Lipoylprotein + NADH + H+ (R03815, EC 1.8.1.4). Catalysed by dihydrolipoyl dehydrogenase: lpdA (QEP77_01735).
4. From the substrate of step 2: Glycine + Tetrahydrofolate => Ammonia + 5,10-Methylenetetrahydrofolate. Glycine + Tetrahydrofolate + NAD+ <=> 5,10-Methylenetetrahydrofolate + Ammonia + CO2 + NADH + H+ (R01221, EC 1.4.1.27). Catalysed by glycine cleavage system P protein (glycine dehydrogenase): gcvP; dihydrolipoyl dehydrogenase: lpdA; glycine cleavage system H protein: gcvH (QEP77_02155).

Further reactions
* Glycine <=> L-Serine. 5,10-Methylenetetrahydrofolate + Glycine + H2O <=> Tetrahydrofolate + L-Serine (R00945, EC 2.1.2.1). Catalysed by glycine hydroxymethyltransferase: glyA (QEP77_03715).
* L-Serine => Pyruvate. L-Serine <=> Pyruvate + Ammonia (R00220, EC 4.3.1.17, 4.3.1.19). Catalysed by L-serine dehydratase: sdaA (QEP77_08485); threonine dehydratase: ilvA (QEP77_23880).
* Betaine aldehyde => Betaine. Betaine aldehyde + NAD+ + H2O <=> Betaine + NADH + 2 H+ (R02565, EC 1.2.1.8). Catalysed by betaine-aldehyde dehydrogenase: betB (QEP77_14960).
* Betaine aldehyde => Betaine. Betaine aldehyde + NADP+ + H2O <=> Betaine + NADPH + 2 H+ (R02566, EC 1.2.1.8). Catalysed by betaine-aldehyde dehydrogenase: betB.
* L-Threonine <=> Glycine. L-Threonine <=> Glycine + Acetaldehyde (R00751, EC 4.1.2.48). Catalysed by threonine aldolase: ltaE (QEP77_14080).
* Glycine <=> L-2-Amino-3-oxobutanoic acid. Acetyl-CoA + Glycine <=> CoA + L-2-Amino-3-oxobutanoic acid (R00371, EC 2.3.1.29). Catalysed by glycine C-acetyltransferase: kbl (QEP77_23510).
* Glycine <=> L-Allothreonine. L-Allothreonine <=> Glycine + Acetaldehyde (R06171, EC 4.1.2.48). Catalysed by threonine aldolase: ltaE.
* L-Allothreonine => L-2-Amino-3-oxobutanoic acid. L-Allothreonine + NADP+ <=> L-2-Amino-3-oxobutanoic acid + NADPH + H+ (R10851, EC 1.1.1.381). Catalysed by 3-hydroxy acid dehydrogenase / malonic semialdehyde reductase: ydfG (QEP77_10980).
* L-Threonine => 2-Oxobutanoate. L-Threonine <=> 2-Oxobutanoate + Ammonia (R00996, EC 4.3.1.19). Catalysed by threonine dehydratase: ilvA.
* L-Threonine => L-2-Amino-3-oxobutanoic acid. L-Threonine + NAD+ <=> L-2-Amino-3-oxobutanoic acid + NADH + H+ (R01465, EC 1.1.1.103). Catalysed by threonine 3-dehydrogenase: tdh (QEP77_23515).
* L-Serine => L-Cysteine. L-Serine + Hydrogen sulfide <=> L-Cysteine + H2O (R00891, EC 4.2.1.22). Catalysed by cystathionine beta-synthase: QEP77_14355.
* L-Serine => Phosphatidylserine. CDP-diacylglycerol + L-Serine <=> CMP + Phosphatidylserine (R01800, EC 2.7.8.8). Catalysed by CDP-diacylglycerol---serine O-phosphatidyltransferase: pssA (QEP77_03045).
* L-Serine => L-Tryptophan. L-Serine + Indoleglycerol phosphate <=> L-Tryptophan + D-Glyceraldehyde 3-phosphate + H2O (R02722, EC 4.2.1.20). Catalysed by tryptophan synthase alpha chain: trpA (QEP77_09235).
* D-Glycerate <=> Hydroxypyruvate. D-Glycerate + NAD+ <=> Hydroxypyruvate + NADH + H+ (R01388, EC 1.1.1.81). Catalysed by glyoxylate/hydroxypyruvate/2-ketogluconate reductase: ghrB (QEP77_22850); glyoxylate/hydroxypyruvate reductase: ghrA (QEP77_12870).
* D-Glycerate <=> Hydroxypyruvate. D-Glycerate + NADP+ <=> Hydroxypyruvate + NADPH + H+ (R01392, EC 1.1.1.79, 1.1.1.81). Catalysed by glyoxylate/hydroxypyruvate/2-ketogluconate reductase: ghrB; glyoxylate/hydroxypyruvate reductase: ghrA.
* 2-Phospho-D-glycerate <=> 3-Phospho-D-glycerate (R01518, EC 5.4.2.11, 5.4.2.12). Catalysed by 2,3-bisphosphoglycerate-dependent phosphoglycerate mutase: gpmA (QEP77_16245); 2,3-bisphosphoglycerate-independent phosphoglycerate mutase: gpmM (QEP77_23530); 2,3-bisphosphoglycerate-dependent phosphoglycerate mutase: gpmB (QEP77_19800).

Modules complete in this genome
* Cysteine biosynthesis, homocysteine + serine => cysteine (M00338)
